AGORA2 Lactobacillus plantarum subsp plantarum ST III: Thiamine metabolism
Organism: Lactobacillus plantarum subsp plantarum ST III
11 reactions and 19 genes.
Reactions are grouped by the subsystem they have in other AGORA2 strains.

reaction | equation | compartment | EC | gene rule | PMID
AHMMPS: 4-amino-5-hydroxymethyl-2-methylpyrimidine synthetase | 5-amino-1-(5-phospho-D-ribosyl)imidazole + Water => 4-Amino-5-hydroxymethyl-2-methylpyrimidine + glycolaldehyde + 0.5 O2 + hydrogenphosphate | cytoplasm | - | - | -
HMPK1: hydroxymethylpyrimidine kinase (ATP) | 4-Amino-5-hydroxymethyl-2-methylpyrimidine + ATP => 4-Amino-2-methyl-5-phosphomethylpyrimidine + ADP + proton | cytoplasm | 2.7.1.49 | LPST_RS00465 | -
PMPK: phosphomethylpyrimidine kinase | 4-Amino-2-methyl-5-phosphomethylpyrimidine + ATP => 2-Methyl-4-amino-5-hydroxymethylpyrimidine diphosphate + ADP | cytoplasm | 2.7.4.7 | 889932.4.95_18.peg | -
TMPPP: thiamine-phosphate diphosphorylase | 2-Methyl-4-amino-5-hydroxymethylpyrimidine diphosphate + 4-Methyl-5-(2-phosphoethyl)-thiazole + proton => Diphosphate + Thiamin monophosphate | cytoplasm | 2.5.1.3 | LPST_RS00470 | -
TMPK: thiamine-phosphate kinase | ATP + Thiamin monophosphate => ADP + Thiamine diphosphate | cytoplasm | 2.7.4.16 | C7M33_RS13640 or LPST_RS06970 | -
TMPPP_1: Thiamine-phosphate diphosphorylase | 2-Methyl-4-amino-5-hydroxymethylpyrimidine diphosphate + 4-Methyl-5-[2-(phosphonooxy)ethyl]-1,3-thiazole-2-carboxylate + 2 proton <=> Carbon dioxide + Diphosphate + Thiamin monophosphate | cytoplasm | - | 889932.4.96_5.peg | -
THII: tRNA uracil 4-sulfurtransferase | Adenylyl-[ThiS protein] + S-sulfanylcysteine-[IscS protein] + Nicotinamide adenine dinucleotide phosphate - reduced <=> AMP + HS-[IscS protein] + Nicotinamide adenine dinucleotide phosphate + Thiocarboxy-[ThiS protein] | cytoplasm | - | 889932.4.1965_21.peg | -
THZPSN: thiazole phosphate synthesis | ATP + L-cysteine + 1-deoxy-D-xylulose 5-phosphate + L-tyrosine => 4-Hydroxy-benzyl alcohol + 4-Methyl-5-(2-phosphoethyl)-thiazole + L-alanine + AMP + Carbon dioxide + Water + proton + Diphosphate | cytoplasm | - | unknown genes and (C7M33_RS01280 or WP_003640844.1 or LPST_RS09725 or LPST_RS08975 or WP_003640265.1 or C7M33_RS00535) and unknown genes and LPST_RS07690 | -
TMDPK: Thiamin Pyrophosphokinase (Ec 2.7.6.2) | ATP + Thiamin => AMP + proton + Thiamine diphosphate | cytoplasm | 2.7.6.2 | LPST_RS06510 | -
TMN: thiaminase | Water + Thiamin => 4-Amino-5-hydroxymethyl-2-methylpyrimidine + 4-Methyl-5-(2-hydroxyethyl)-thiazole + proton | cytoplasm | 3.5.99.2 | LPST_RS00930 or C7M33_RS07290 | -
HETZK: hydroxyethylthiazole kinase | 4-Methyl-5-(2-hydroxyethyl)-thiazole + ATP => 4-Methyl-5-(2-phosphoethyl)-thiazole + ADP + proton | cytoplasm | 2.7.1.50 | WP_011100886.1 or LPST_RS00460 | -